outputA (diCenzo-GC/Tn-Core), a genome-scale metabolic model of an organism or community that the file does not name: subsystems with one or two reactions
The model file names no subsystems; reactions are grouped by the subsystem or pathway that their identifiers have in BiGG, VMH, KEGG or MetaCyc, so a group may be only a fragment of its pathway.

Thiamine metabolism
- H+ + Glyceraldehyde3-phosphate + Pyruvate → CO2 + 1-deoxy-D-xylulose5-phosphate in the cytosol. 1-Deoxy-D-xylulose-5-phosphate pyruvate-lyase (carboxylating) (EC 2.2.1.7), encoded by smc00972.
- ATP + Thiamin ⇌ AMP + TPP in the cytosol. ATP:thiamin pyrophosphotransferase (EC 2.7.6.2), encoded by smc03867.

pentose phosphate pathway (oxidative branch) I
- NADP + D-glucose-6-phosphate ⇌ H+ + NADPH + 6-phospho-D-glucono-1-5-lactone in the cytosol. D-Glucose-6-phosphate:NADP+ 1-oxoreductase (EC 1.1.1.363, 1.1.1.49), encoded by smc03070.

Methane metabolism
- D-fructose-1,6-bisphosphate ⇌ Glycerone-phosphate + Glyceraldehyde3-phosphate in the cytosol. D-Fructose-1,6-bisphosphate D-glyceraldehyde-3-phosphate-lyase (EC 4.1.2.13), encoded by smc03983.
- H2O + D-fructose-1,6-bisphosphate → H+ + Phosphate + D-fructose-6-phosphate in the cytosol. D-Fructose-1,6-bisphosphate 1-phosphohydrolase (EC 3.1.3.11), encoded by smb20202.

Pyruvate metabolism
- Acetyl-CoA + H2O + Glyoxalate → H+ + CoA + L-Malate in the cytosol. L-Malate glyoxylate-lyase (CoA-acetylating) (EC 2.3.3.9, 4.1.3.2), encoded by smc02581.

superpathway of chorismate metabolism
- H2O + GTP → H+ + Formate + 7,8-Dihydroneopterin 3'-triphosphate in the cytosol. GTP 7,8-8,9-dihydrolase (EC 3.5.4.16), encoded by smc01005.

beta-Alanine metabolism
- ATP + beta-Alanine + Pantoate → PPi + AMP + PAN in the cytosol. Pantoate beta alanine ligase AMP forming (EC 6.3.2.1), encoded by smc01880.

Glycerophospholipid metabolism
- NADP + Glycerol-3-phosphate ⇌ H+ + NADPH + Glycerone-phosphate in the cytosol. sn-Glycerol-3-phosphate:NADP+ 2-oxidoreductase (EC 1.1.1.94), encoded by smc03229.
- NAD + Glycerol-3-phosphate ⇌ H+ + NADH + Glycerone-phosphate in the cytosol. sn-Glycerol-3-phosphate:NAD+ 2-oxidoreductase (EC 1.1.1.8, 1.1.1.94), encoded by smc03229.

Glycerolipid metabolism
- NAD + Glycerol ⇌ H+ + NADH + D-Glyceraldehyde in the cytosol. Glycerol:NAD+ oxidoreductase (EC 1.1.1.-, 1.1.1.1, 1.1.1.21), encoded by smc04270.
- ATP + Glycerol ⇌ ADP + Glycerol-3-phosphate in the cytosol. ATP:glycerol 3-phosphotransferase (EC 2.7.1.30), encoded by smb21009.

Butanoate metabolism
- H+ + ATP + CoA + Acetoacetate → PPi + AMP + Acetoacetyl-CoA in the cytosol. Acetoacetate:CoA ligase (AMP-forming) (EC 6.2.1.16), encoded by smc00965.

Propanoate metabolism
- H+ + Phosphate + Propionyl-CoA ⇌ CoA + Propionyl phosphate in the cytosol. acetyl-CoA:phosphate acetyltransferase (EC 2.3.1.-, 2.3.1.222, 2.3.1.8), encoded by smb21532.

superpathway of (Kdo)2-lipid A biosynthesis
- D-Arabinose5-phosphate ⇌ D-Ribulose5-phosphate in the cytosol. D-Arabinose-5-phosphate ketol-isomerase (EC 5.3.1.13), encoded by smb20830.

superpathway of phospholipid biosynthesis I (bacteria)
- Glycerol-3-phosphate + strcoa → CoA + 1-octadecanoyl-sn-glycerol 3-phosphate in the cytosol. stearoyl-glycerol-3-phosphate O-acyltransferase (EC 2.3.1.15), encoded by smc01362 and smc01784.

Carbon fixation in photosynthetic organisms
- Glyceraldehyde3-phosphate + D-fructose-6-phosphate ⇌ D-Xylulose5-phosphate + D-Erythrose4-phosphate in the cytosol. D-Fructose 6-phosphate:D-glyceraldehyde-3-phosphate glycolaldehyde (EC 2.2.1.1), encoded by smc03978.
- H+ + Phosphate + D-fructose-6-phosphate → Acetylphosphate + H2O + D-Erythrose4-phosphate in the cytosol. D-Fructose-6-phosphate D-erythrose-4-phosphate-lyase (EC 4.1.2.22), encoded by smc04146.

Sulfur metabolism
- trdrd + 3-phosphoadenylylsulfate → trdox + Sulfite + Adenosine 3-5-bisphosphate in the cytosol. adenosine 3',5'-bisphosphate,sulfite:oxidized-thioredoxin oxidoreductase (EC 1.8.4.8), encoded by smc00092 and smc00092.
- 3 H2O + 3 NADP + H2S ⇌ 4 H+ + Sulfite + 3 NADPH in the cytosol. hydrogen-sulfide:NADP+ oxidoreductase (EC 1.8.1.2, 1.8.2.2), encoded by smc02124 and unknown gene.

ATP biosynthesis
- ADP [cytosol] + Phosphate [cytosol] + 4 H+ [extracellular space] ⇌ 3 H+ [cytosol] + ATP [cytosol] + H2O [cytosol]. ATP synthase (four protons for one ATP) (EC 3.6.3.14, 7.1.2.2), encoded by smc00870 and smc02498 and (smc00868 or smc00869) and smc00872 and smc02501 and smc02500 and smc02499 and smc00871 and smc02502.

long-chain fatty acid activation
- H+ + ATP + CoA + ocdca → PPi + AMP + strcoa in the cytosol. fatty-acid--CoA ligase (octadecanoate) (EC 6.2.1.3), encoded by smc00965.
- H+ + ATP + CoA + Myristic acid → PPi + AMP + Myristoyl-CoA in the cytosol. fatty-acid--CoA ligase (tetradecanoate) (EC 6.2.1.3), encoded by smc00965.

Butirosin and neomycin biosynthesis
- H+ + NADPH + FMN → NADP + FMNH2 in the cytosol. FMNH2:NADP+ oxidoreductase (EC 1.5.1.-, 1.5.1.29, 1.5.1.38), encoded by smb20573.
- H+ + NADH + FMN → NAD + FMNH2 in the cytosol. FMNH2:NAD+ oxidoreductase (EC 1.5.1.-, 1.5.1.29, 1.5.1.39), encoded by smb20573.

Inositol phosphate metabolism
- H2O + Inositol 1-phosphate → H+ + Phosphate + L-Inositol in the cytosol. myo-Inositol 1-phosphate phosphahydrolase (EC 3.1.3.25), encoded by smc03994.

Nitrogen metabolism
- H+ + H2CO3 ⇌ CO2 + H2O in the cytosol. Carbonic acid hydro-lyase (EC 4.2.1.1), encoded by smc04083.

L-lysine biosynthesis I
- L-Aspartate4-semialdehyde + Pyruvate → H+ + 2 H2O + Dihydrodipicolinate in the cytosol. L-Aspartate-4-semialdehyde hydro-lyase (adding pyruvate and (EC 4.2.1.52), encoded by smc02404.

Biotin metabolism
- PPi + Biotinyl-5-AMP ⇌ H+ + ATP + BIOT in the cytosol. Biotin:CoA ligase (AMP-forming) (EC 6.2.1.11, 6.3.4.10, 6.3.4.11), encoded by smc01928.
- Biotinyl-5-AMP → AMP + Holo-[carboxylase] in the cytosol. Biotinyl-5'-AMP:apo-[carboxylase] ligase (AMP-forming) (EC 6.3.4.10, 6.3.4.11, 6.3.4.15), encoded by smc01928.

superpathway of histidine, purine, and pyrimidine biosynthesis
- Ubiquinone-8 + S-Dihydroorotate → Ubiquinol-8 + Orotate in the cytosol. dihydoorotic acid dehydrogenase (quinone8) (EC 1.3.3.1, 1.3.5.2), encoded by smc02245.

Starch and sucrose metabolism
- ATP + Glucose-1-phosphate ⇌ PPi + ADPglucose in the cytosol. ATP:alpha-D-glucose-1-phosphate adenyltransferase (EC 2.7.7.27), encoded by smc03923.

Galactose metabolism
- UDP-glucose ⇌ UDP-galactose in the cytosol. UDPglucose 4-epimerase (EC 5.1.3.2), encoded by smc01324.

Pentose and glucuronate interconversions
- Glucose-1-phosphate + UTP ⇌ PPi + UDP-glucose in the cytosol. UTP:alpha-D-glucose-1-phosphate uridylyltransferase (EC 2.7.7.9), encoded by smb20960.

Phenylalanine metabolism
- L-Phenylalanine + 2-Oxoglutarate ⇌ L-Glutamate + Phenylpyruvate in the cytosol. L-Phenylalanine:2-oxoglutarate aminotransferase (EC 2.6.1.1, 2.6.1.5, 2.6.1.57), encoded by smc03885 and (smc02393).

Taurine and hypotaurine metabolism
- H+ + Acetyl-CoA + Phosphate ⇌ Acetylphosphate + CoA in the cytosol. Acetyl-CoA:orthophosphate acetyltransferase (EC 2.3.1.8), encoded by smb21532.

Fatty Acid Degradation
- 2 Acetyl-CoA ⇌ CoA + Acetoacetyl-CoA in the cytosol. Acetyl-CoA:acetyl-CoA C-acetyltransferase (EC 2.3.1.9), encoded by smc00262.

Carbon fixation pathways in prokaryotes
- Fumarate + FADH2 ⇌ Succinate + FAD in the cytosol. Succinate:(acceptor) oxidoreductase (EC 1.3.99.1), encoded by smc02466 and smc02465 and smc02464 and smc02463.

(aminomethyl)phosphonate degradation
- H2O + PPi → 2 H+ + 2 Phosphate in the cytosol. Pyrophosphate phosphohydrolase (EC 3.6.1.1), encoded by smc03239.

D-Alanine metabolism
- ATP + 2 D-Alanine → H+ + ADP + Phosphate + Ala-Ala in the cytosol. D-AlanineD-Alanine ligase (ADP-forming) (EC 6.3.2.4), encoded by smc01871.

Lipid A-core biosynthesis (E. coli K-12)
- kdo2-lipid a + ADP-L-glycero-D-manno-heptose → ADP + heptosyl-kdo2-lipidA in the cytosol. heptosyltransferase I (LPS core synthesis) (EC 2.4.-.-), encoded by unknown gene.
- ADP-L-glycero-D-manno-heptose + heptosyl-kdo2-lipidA → ADP + heptosyl-heptosyl-kdo2-lipidA in the cytosol. heptosyltransferase II (LPS core synthesis) (EC 2.-.-.-), encoded by unknown gene.

superpathway of fatty acid biosynthesis II (plant)
- H+ + NADH + (2E)-Hexadecenoyl-[acp] → NAD + Palmitoyl-ACP in the cytosol. enoyl-[acyl-carrier-protein] reductase (NADH) (n-C16:0) (EC 1.3.1.9), encoded by smc00005 and smc00326.

succinoglycan biosynthesis
- Undecaprenylphosphate + UDP-galactose ⇌ UMP + alpha-D-Galactosyl-diphosphoundecaprenol in the cytosol. UDP galactose:undecaprenyl-phosphate galactose phosphotransferase (EC 2.7.8.6), encoded by smb20946.